1520820.0 (lanl/friendlyNets): Propanoate metabolism
Organism: Lachnospiraceae bacterium XBD2001
4 reactions and 5 genes.
The model file names no subsystems; reactions are grouped by the subsystem or pathway that their identifiers have in BiGG, VMH, KEGG or MetaCyc, so a group may be only a fragment of its pathway.

1. (S)-methylmalonyl-CoA carboxy-lyase (propanoyl-CoA-forming) (rxn00672_c0), EC 4.1.1.41, 4.1.1.94, 7.2.4.3
   H+ + D-methylmalonyl-CoA -> CO2 + Propionyl-CoA  (cytosol)
   Genes: SFT39400.1 or SFT39411.1

2. propanoyl-CoA:formate C-propanoyltransferase (rxn04794_c0), EC 2.3.1.-, 2.3.1.54
   CoA + 2-Oxobutyrate <-> Formate + Propionyl-CoA  (cytosol)
   Genes: SFT58855.1

3. propanoyl-CoA:phosphate propanoyltransferase (rxn00670_c0), EC 2.3.1.-, 2.3.1.222, 2.3.1.8
   Phosphate + Propionyl-CoA <-> Propionyl phosphate + CoA  (cytosol)
   Genes: SFT32621.1

4. glycerone-phosphate phosphate-lyase (methylglyoxal-forming) (rxn00748_c0), EC 4.2.3.3
   Glycerone-phosphate -> 2-Oxopropanal + Phosphate  (cytosol)
   Genes: SFT40726.1

Genes: SFT39400.1, SFT39411.1, SFT58855.1, SFT40726.1, SFT32621.1